Glycolysis / Gluconeogenesis in Acinetobacter soli
Subsystem of KBase model GCF_001953195.1, a genome-scale metabolic model of Acinetobacter soli. It holds 20 reactions and 32 genes.
The model file names no subsystems; reactions are grouped by the subsystem or pathway that their identifiers have in BiGG, VMH, KEGG or MetaCyc, so a group may be only a fragment of its pathway.

reaction | equation | compartment | EC | gene rule | PMID
GTP:oxaloacetate carboxy-lyase (adding GTP;phosphoenolpyruvate-forming) | Oxaloacetate + GTP -> CO2 + GDP + Phosphoenolpyruvate | cytosol | 4.1.1.32 | BEN76_RS00810 | -
ATP:pyruvate 2-O-phosphotransferase | ATP + Pyruvate <-> ADP + Phosphoenolpyruvate + H+ | cytosol | 2.7.1.40 | BEN76_RS06190 | -
2-phospho-D-glycerate hydro-lyase (phosphoenolpyruvate-forming) | 2-Phospho-D-glycerate <-> H2O + Phosphoenolpyruvate | cytosol | 4.2.1.11 | BEN76_RS05910 | -
(S)-Lactate:NAD+ oxidoreductase | NAD + L-Lactate <-> NADH + Pyruvate + H+ | cytosol | 1.1.1.27 | BEN76_RS13700 | -
pyruvate:thiamin diphosphate acetaldehydetransferase (decarboxylating) | Pyruvate + TPP + H+ -> CO2 + 2-Hydroxyethyl-ThPP | cytosol | 1.2.4.1, 2.2.1.6, 4.1.1.1 | BEN76_RS07755 or (BEN76_RS10625 and BEN76_RS10620) or BEN76_RS12305 | -
2-(alpha-Hydroxyethyl)thiamine diphosphate:lipoamide | Lipoamide + 2-Hydroxyethyl-ThPP <-> TPP + S-Acetyldihydrolipoamide | cytosol | 1.2.4.1 | BEN76_RS12305 | -
rxn00544 | TPP + Acetaldehyde <-> 2-Hydroxyethyl-ThPP | cytosol | 4.1.1.1 | BEN76_RS07755 | -
acetyl-CoA:enzyme N6-(dihydrolipoyl)lysine S-acetyltransferase | Acetyl-CoA + Dihydrolipoamide <-> CoA + S-Acetyldihydrolipoamide | cytosol | 2.3.1.12 | BEN76_RS12300 or BEN76_RS06225 | -
2-Phospho-D-glycerate 2,3-phosphomutase | 2-Phospho-D-glycerate <-> 3-Phosphoglycerate | cytosol | 5.4.2.1, 5.4.2.11, 5.4.2.12 | BEN76_RS14445 | -
ATP:3-phospho-D-glycerate 1-phosphotransferase | ATP + 3-Phosphoglycerate <-> ADP + 1,3-Bisphospho-D-glycerate | cytosol | 2.7.2.3 | BEN76_RS05705 | -
D-Glyceraldehyde-3-phosphate:NAD+ oxidoreductase(phosphorylating) | NAD + Phosphate + Glyceraldehyde3-phosphate <-> NADH + H+ + 1,3-Bisphospho-D-glycerate | cytosol | 1.2.1.12, 1.2.1.59 | BEN76_RS07510 | -
D-Glyceraldehyde-3-phosphate:NADP+ oxidoreductase(phosphorylating) | NADPH + H+ + 1,3-Bisphospho-D-glycerate -> NADP + Phosphate + Glyceraldehyde3-phosphate | cytosol | 1.2.1.13, 1.2.1.59 | BEN76_RS01700 | -
D-glyceraldehyde-3-phosphate aldose-ketose-isomerase | Glyceraldehyde3-phosphate <-> Glycerone-phosphate | cytosol | 5.3.1.1 | BEN76_RS14890 | -
Ethanol:NAD+ oxidoreductase | NAD + Ethanol <-> NADH + H+ + Acetaldehyde | cytosol | 1.1.1.1, 1.1.1.71 | BEN76_RS00420 and BEN76_RS16495 and BEN76_RS05755 and BEN76_RS05980 and BEN76_RS12920 | -
Acetaldehyde:NAD+ oxidoreductase | H2O + NAD + Acetaldehyde -> NADH + Acetate + 2 H+ | cytosol | 1.2.1.3, 1.2.1.5 | BEN76_RS16490 and BEN76_RS04895 and BEN76_RS15880 and BEN76_RS02100 and BEN76_RS05995 and BEN76_RS08645 and BEN76_RS08970 | -
Acetate:CoA ligase (AMP-forming) | ATP + CoA + Acetate <-> PPi + AMP + Acetyl-CoA + H+ | cytosol | 6.2.1.1 | BEN76_RS12225 | -
alpha-D-Glucose 1-phosphate 1,6-phosphomutase | Glucose-1-phosphate <-> D-glucose-6-phosphate | cytosol | 5.4.2.2, 5.4.2.5 | BEN76_RS09110 | -
alpha-D-Glucose 6-phosphate ketol-isomerase | D-glucose-6-phosphate <-> beta-D-Glucose 6-phosphate | cytosol | 5.1.3.15, 5.3.1.9 | BEN76_RS13665 | -
beta-D-Glucose 6-phosphate ketol-isomerase | beta-D-Glucose 6-phosphate <-> D-fructose-6-phosphate | cytosol | 5.3.1.9 | BEN76_RS13665 | -
D-glucose 1-epimerase | D-Glucose <-> beta-D-Glucose | cytosol | 5.1.3.3 | BEN76_RS08480 and BEN76_RS13980 | -

Genes: BEN76_RS12305, BEN76_RS07755, BEN76_RS06190, BEN76_RS07510, BEN76_RS16490, BEN76_RS04895, BEN76_RS15880, BEN76_RS02100, BEN76_RS05995, BEN76_RS08645, BEN76_RS08970, BEN76_RS00810, BEN76_RS13665, BEN76_RS13700, BEN76_RS14890, BEN76_RS12300, BEN76_RS06225, BEN76_RS05705, BEN76_RS14445, BEN76_RS00420, BEN76_RS16495, BEN76_RS05755, BEN76_RS05980, BEN76_RS12920, BEN76_RS10625, BEN76_RS10620, BEN76_RS05910, BEN76_RS12225, BEN76_RS01700, BEN76_RS09110, BEN76_RS08480, BEN76_RS13980